A KEGG organism pathway
Organism: Pandoraea pnomenusa 3kgm (Prokaryotes > Bacteria > Betaproteobacteria > Pandoraea)
Genes are placed on KEGG's reference pathway by orthology. The organism may not use every step.

[Reaction sequence 1 (genes listed for only part of it)]
(1) L-Tryptophan => L-Formylkynurenine. L-Tryptophan + Oxygen <=> L-Formylkynurenine (R00678, EC 1.13.11.11). Catalysed by tryptophan 2,3-dioxygenase: U875_06180.
(2) L-Formylkynurenine => L-Kynurenine. L-Formylkynurenine + H2O <=> Formate + L-Kynurenine (R01959, EC 3.5.1.9). Catalysed by arylformamidase: U875_06190.
(3) L-Kynurenine => 3-Hydroxy-L-kynurenine. Reaction R01960. No gene is listed for this step.
(4) 3-Hydroxy-L-kynurenine => 3-Hydroxyanthranilate. 3-Hydroxy-L-kynurenine + H2O <=> 3-Hydroxyanthranilate + L-Alanine (R02668, EC 3.7.1.3). Catalysed by kynureninase: U875_06185.
(5) 3-Hydroxyanthranilate => 2-Amino-3-carboxymuconate semialdehyde. 3-Hydroxyanthranilate + Oxygen <=> 2-Amino-3-carboxymuconate semialdehyde (R02665, EC 1.13.11.6). Catalysed by 3-hydroxyanthranilate 3,4-dioxygenase: U875_06925.
(6) 2-Amino-3-carboxymuconate semialdehyde => 2-Aminomuconate semialdehyde. 2-Amino-3-carboxymuconate semialdehyde <=> 2-Aminomuconate semialdehyde + CO2 (R04323, EC 4.1.1.45). Catalysed by aminocarboxymuconate-semialdehyde decarboxylase: U875_06920.
(7) 2-Aminomuconate semialdehyde => 2-Aminomuconate. 2-Aminomuconate semialdehyde + NAD+ + H2O <=> 2-Aminomuconate + H+ + NADH (R03889, EC 1.2.1.32). Catalysed by aminomuconate-semialdehyde/2-hydroxymuconate-6-semialdehyde dehydrogenase: U875_01905, U875_06935, U875_20575.

[Further reactions]
3-Hydroxyanthranilate => Cinnavalininate. 2 3-Hydroxyanthranilate + 4 Oxygen <=> Cinnavalininate + 2 Superoxide + 2 Hydrogen peroxide + 2 H+ (R02670, EC 1.11.1.6). Catalysed by catalase: U875_01665, U875_19250, U875_22020.
Indole-3-acetaldehyde => Indole-3-acetate. Indole-3-acetaldehyde + NAD+ + H2O <=> Indole-3-acetate + NADH + H+ (R02678, EC 1.2.1.3). Catalysed by aldehyde dehydrogenase (NAD+): U875_06845, U875_12615, U875_17435.
(Indol-3-yl)acetamide => Indole-3-acetate. (Indol-3-yl)acetamide + H2O <=> Indole-3-acetate + Ammonia (R03096, EC 3.5.1.4). Catalysed by amidase: U875_06375, U875_11445.
L-Formylkynurenine => Formylanthranilate. L-Formylkynurenine + H2O <=> Formylanthranilate + L-Alanine (R03936, EC 3.7.1.3). Catalysed by kynureninase: U875_06185.
Formylanthranilate => Anthranilate. Formylanthranilate + H2O <=> Formate + Anthranilate (R00988, EC 3.5.1.9). Catalysed by arylformamidase: U875_06190.
L-Kynurenine => Anthranilate. L-Kynurenine + H2O <=> Anthranilate + L-Alanine (R00987, EC 3.7.1.3). Catalysed by kynureninase: U875_06185.
2-Oxoadipate => Glutaryl-CoA. 2-Oxoadipate + CoA + NAD+ <=> Glutaryl-CoA + CO2 + NADH + H+ (R01933, EC 1.2.1.-). Catalysed by dihydrolipoyl dehydrogenase: U875_09845, U875_14380; 2-oxoglutarate dehydrogenase E2 component (dihydrolipoamide succinyltransferase): U875_09840.
Glutaryl-CoA => Crotonoyl-CoA. Glutaryl-CoA + Electron-transferring flavoprotein <=> Crotonoyl-CoA + Reduced electron-transferring flavoprotein + CO2 (R02488, EC 1.3.8.6). Catalysed by glutaryl-CoA dehydrogenase: U875_06170.
Crotonoyl-CoA => (S)-3-Hydroxybutanoyl-CoA. (S)-3-Hydroxybutanoyl-CoA <=> Crotonoyl-CoA + H2O (R03026, EC 4.2.1.17). Catalysed by enoyl-CoA hydratase: U875_01425.
Acetoacetyl-CoA => Acetyl-CoA. 2 Acetyl-CoA <=> CoA + Acetoacetyl-CoA (R00238, EC 2.3.1.9). Catalysed by acetyl-CoA C-acetyltransferase: U875_04905, U875_05060, U875_10035, U875_10060, U875_10375, U875_20620, U875_21625, U875_23095.
2-Aminomuconate => gamma-Oxalocrotonate. 2-Aminomuconate + H2O <=> gamma-Oxalocrotonate + Ammonia (R03887, EC 3.5.99.5). Catalysed by 2-aminomuconate deaminase: U875_06930.
5-Hydroxy-N-formylkynurenine => 5-Hydroxykynurenine. 5-Hydroxy-N-formylkynurenine + H2O <=> 5-Hydroxykynurenine + Formate (R04911, EC 3.5.1.9). Catalysed by arylformamidase: U875_06190.
5-Hydroxyindoleacetaldehyde => 5-Hydroxyindoleacetate. 5-Hydroxyindoleacetaldehyde + NAD+ + H2O <=> 5-Hydroxyindoleacetate + H+ + NADH (R04903, EC 1.2.1.3). Catalysed by aldehyde dehydrogenase (NAD+): U875_06845, U875_12615, U875_17435.

Name of this pathway: Tryptophan metabolism - Pandoraea pnomenusa 3kgm
KEGG pathway ppk00380
Class: Metabolism > Amino acid metabolism
